SRR9205911.asm1 (Gibbons-Lab/2021_microbiome_course_data): Exchange and demand reactions
Organism: an organism or community that the file does not name
191 reactions.

Boundary reactions, cytosol, leaves the system: 2-Octaprenyl-6-hydroxyphenol; 4-Hydroxy-benzyl alcohol.
Boundary reactions, extracellular space, both ways: (S)-Propane-1,2-diol; 1,4-alpha-D-glucan; N 2 methyl 3 5 dinitrophenyl 4 methyl 3 5 dinitroaniline; 2 methylpropanoic acid; D-Glycerate 2-phosphate; N N bis 3 5 dinitrotolyl amine; 3 AMP; 3 CMP; Guanosine 3 phosphate; 3 methylbutanoic acid; 3-Phospho-D-glycerate; 3 UMP; 4-Aminobutanoate; 4-Aminobutanal; 4-Aminobenzoate; Trans 4 Hydroxy L proline; L-alanine-L-glutamate; Alpha L Arabinan; D-Arabitol; Acetaldehyde; N-Acetyl-D-glucosamine; N-Acetyl-L-glutamate; N-Acetyl-D-mannosamine; R Acetoin; 2-Oxoglutarate; D-Alanine; L-Alanine; Alginate 5 units of D mannuronate completelly acetylated; Allantoin; N-Acetyl-D-glucosamine(anhydrous)N-Acetylmuramic acid; L-Arabinose; Alpha-L-Arabinan (3 subunits); Arbutin 6-phosphate; Arbutin; L-Arginine; L-Asparagine; L-Aspartate; Benzoate; Calcium; L-Carnosine; Cellobiose; Choline; Citrate; Chloride; CO2; Co2+; Copper; L-Cysteine; Deoxyadenosine; Decanoate (n-C10:0); Deoxycytidine; Deoxyguanosine; Dihydroxyacetone; Deoxyinosine; Deoxyuridine; Enterochelin; Ethanolamine; D-Fructose 6-phosphate; Formaldehyde; Fe2+; Iron (Fe3+); Fe(III)dicitrate; Ferrypyoverdine P putida KT2440 specific; Fe-enterobactin; Folate; Formate; D-Fructose; Sn-Glycero-3-phosphocholine; Glycerophosphoglycerol; Glycerophosphoserine; D-Glucose 6-phosphate; Beta D-Galactose; D-Galactose; Galactitol; D-Galacturonate; D-Glucosamine 6-phosphate; D-Glucosamine; Glycolaldehyde; D-Glucose; D-Glucarate; D-Glucuronate; L-Glutamine; L-Glutamate; Beta-1,3/1,4-glucan (Barley, n=4, Glc beta1->3,4 Glc); Beta-1,3/1,4-glucan (Barley, n=6, Glc beta1->3,4 Glc); Glycine; D-Glyceraldehyde; Glycine betaine; Glycerol 3-phosphate; Glycerol; Reduced glutathione; Guanine; Hydrogen peroxide; H2O; Hydrogen sulfide; H+; L-Histidine; Hexanoate (n-C6:0); Isobutanol; L-Isoleucine; Indole; Myo-Inositol; Inosine; Iron bound extracellular staphyloferrin A; Iron bound extracellular staphyloferrin B; Potassium; L-Lactate; Lactose; L-Leucine; Laminaribiose; L-Lysine; L-Lyxose; M-Xylene; L-Malate; Maltose; D-Mannose 6-phosphate; D-Mannose; Mannotriose (beta-1,4); Melibiose; Methanol; D-Methionine; L-Methionine; L Methionine S oxide; Magnesium; Manganese; D-Mannitol; Molybdate; Methanesulfonate; Nitrous oxide; Ammonium; Nitrite; Nitrate; Nitric oxide; O2; Octadecenoate (n-C18:1); Octanoate (n-C8:0); Oxalate; P-methyltoluene; Phenylacetaldehyde; Phenylethyl alcohol; Phenethylamine; Pentanesulfonate; Phosphoenolpyruvate; L-Phenylalanine; Protoheme; Phosphate; Propanoyl phosphate; Phosphonate; L-Proline; L-Prolinylglycine.
Boundary reactions, extracellular space, both ways: O-Phospho-L-serine; Putrescine; Pyoverdine P putida specific; Raffinose; L-Rhamnose; Salmochelin-S4; Salmochelin-S4-Fe-III; D-Sorbitol; D-Serine; L-Serine; Sulfate; Spermidine; Staphyloferrin A; Staphyloferrin B; Sucrose; D-tartrate; Thiamin; L-Threonine; L-Threonine O-3-phosphate; Thymine; Thymidine; 2 4 6 Trinitrotoluene; Toluene; Trehalose; L-Tryptophan; Thiosulfate; Trithionate; L-Tyrosine; Undecaprenyl diphosphate; Undecaprenyl phosphate; UDPglucose; Uracil; L-Valine; Xanthosine; Xylotriose; D-Xylose; Xylan (4 backbone units, 1 glcur side chain); Xylobiose; Zinc.